Pathway: 2-Oxocarboxylic acid metabolism - Corynebacterium pelargi
KEGG pathway cpeg01210
Organism: Corynebacterium pelargi (Prokaryotes > Bacteria > Actinomycetota > Corynebacterium)
Genes are placed on KEGG's reference pathway by orthology. The organism may not use every step.
Class: Pathway map

2-Oxocarboxylic acids, also called 2-oxo acids and alpha-keto acids, are the most elementary set of metabolites that includes pyruvate (2-oxopropanoate), 2-oxobutanoate, oxaloacetate (2-oxosuccinate) and 2-oxoglutarate. This diagram illustrates the architecture of chain extension and modification reaction modules for 2-oxocarboxylic acids. The chain extension module RM001 is a tricarboxylic pathway where acetyl-CoA derived carbon is used to extend the chain length by one. The chain modification modules RM002 (including RM032) and RM033, together with a reductive amination step (RC00006 or RC00036), generate basic and branched-chain amino acids, respectively. The modification module RM030 is used in the biosynthesis of glucosinolates, a class of plant secondary metabolites, for conversion to oxime followed by addition of thio-glucose moiety. Furthermore, the chain extension from 2-oxoadipate to 2-oxosuberate is followed by coenzyme B biosynthesis in methonogenic archaea.

[Valine/isoleucine biosynthesis, pyruvate => valine / 2-oxobutanoate => isoleucine (module M00019, complete in this genome)]
1. Pyruvate => (S)-2-Acetolactate. (S)-2-Acetolactate + CO2 <=> 2 Pyruvate (R00226, EC 2.2.1.6). Catalysed by acetolactate synthase I/II/III large subunit: ilvB (CPELA_06355); acetolactate synthase I/III small subunit: ilvH (CPELA_06350).
2. (S)-2-Acetolactate <=> 3-Hydroxy-3-methyl-2-oxobutanoic acid (R05071, EC 1.1.1.86). Catalysed by ketol-acid reductoisomerase: ilvC (CPELA_06345).
3. 3-Hydroxy-3-methyl-2-oxobutanoic acid => (R)-2,3-Dihydroxy-3-methylbutanoate. (R)-2,3-Dihydroxy-3-methylbutanoate + NADP+ <=> 3-Hydroxy-3-methyl-2-oxobutanoic acid + NADPH + H+ (R04440, EC 1.1.1.86). Catalysed by ketol-acid reductoisomerase: ilvC.
  Alternative to steps 2-3: (S)-2-Acetolactate => (R)-2,3-Dihydroxy-3-methylbutanoate. (R)-2,3-Dihydroxy-3-methylbutanoate + NADP+ <=> (S)-2-Acetolactate + NADPH + H+ (R04439, EC 1.1.1.86). Catalysed by ketol-acid reductoisomerase: ilvC.
4. (R)-2,3-Dihydroxy-3-methylbutanoate => 3-Methyl-2-oxobutanoic acid. (R)-2,3-Dihydroxy-3-methylbutanoate <=> 3-Methyl-2-oxobutanoic acid + H2O (R04441, EC 4.2.1.9). Catalysed by dihydroxy-acid dehydratase: ilvD (CPELA_06370).
5. 3-Methyl-2-oxobutanoic acid <=> L-Valine. L-Valine + 2-Oxoglutarate <=> 3-Methyl-2-oxobutanoic acid + L-Glutamate (R01214, EC 2.6.1.42). Catalysed by branched-chain amino acid aminotransferase: ilvE (CPELA_03605).
6. New starting compound: 2-Oxobutanoate => (S)-2-Aceto-2-hydroxybutanoate. Pyruvate + 2-Oxobutanoate <=> (S)-2-Aceto-2-hydroxybutanoate + CO2 (R08648, EC 2.2.1.6). Catalysed by acetolactate synthase I/II/III large subunit: ilvB; acetolactate synthase I/III small subunit: ilvH.
7. (S)-2-Aceto-2-hydroxybutanoate <=> (R)-3-Hydroxy-3-methyl-2-oxopentanoate (R05069, EC 1.1.1.86). Catalysed by ketol-acid reductoisomerase: ilvC.
8. (R)-3-Hydroxy-3-methyl-2-oxopentanoate => (R)-2,3-Dihydroxy-3-methylpentanoate. (R)-2,3-Dihydroxy-3-methylpentanoate + NADP+ <=> (R)-3-Hydroxy-3-methyl-2-oxopentanoate + NADPH + H+ (R05068, EC 1.1.1.86). Catalysed by ketol-acid reductoisomerase: ilvC.
9. (R)-2,3-Dihydroxy-3-methylpentanoate => (S)-3-Methyl-2-oxopentanoic acid. (R)-2,3-Dihydroxy-3-methylpentanoate <=> (S)-3-Methyl-2-oxopentanoic acid + H2O (R05070, EC 4.2.1.9). Catalysed by dihydroxy-acid dehydratase: ilvD.
10. (S)-3-Methyl-2-oxopentanoic acid <=> L-Isoleucine. L-Isoleucine + 2-Oxoglutarate <=> (S)-3-Methyl-2-oxopentanoic acid + L-Glutamate (R02199, EC 2.6.1.42). Catalysed by branched-chain amino acid aminotransferase: ilvE.

[Citrate cycle, first carbon oxidation, oxaloacetate => 2-oxoglutarate (module M00010, complete in this genome)]
1. Oxaloacetate + Acetyl-CoA => Citrate. Citrate + CoA <=> Acetyl-CoA + H2O + Oxaloacetate (R00351, EC 2.3.3.1). Catalysed by citrate synthase: gltA2 (CPELA_07840).
2. Citrate => Isocitrate. Citrate <=> cis-Aconitate + H2O (R01325, EC 4.2.1.3). Catalysed by aconitate hydratase A / 2-methylisocitrate dehydratase: acn (CPELA_05410). Then: Isocitrate <=> cis-Aconitate + H2O (R01900, EC 4.2.1.3). Catalysed by aconitate hydratase A / 2-methylisocitrate dehydratase: acn. Alternatively: Citrate <=> Isocitrate (R01324, EC 4.2.1.3). Catalysed by aconitate hydratase A / 2-methylisocitrate dehydratase: acn.
3. Isocitrate => 2-Oxoglutarate. Isocitrate + NADP+ <=> Oxalosuccinate + NADPH + H+ (R01899, EC 1.1.1.42). Catalysed by isocitrate dehydrogenase: icd (CPELA_08705). Then: Oxalosuccinate <=> 2-Oxoglutarate + CO2 (R00268, EC 1.1.1.42). Catalysed by isocitrate dehydrogenase: icd. Alternatively: Isocitrate + NADP+ <=> 2-Oxoglutarate + CO2 + NADPH + H+ (R00267, EC 1.1.1.42). Catalysed by isocitrate dehydrogenase: icd.

[Ornithine biosynthesis, glutamate => ornithine (module M00028, complete in this genome)]
1. L-Glutamate => N-Acetyl-L-glutamate. Acetyl-CoA + L-Glutamate <=> CoA + N-Acetyl-L-glutamate (R00259, EC 2.3.1.1). Catalysed by glutamate N-acetyltransferase / amino-acid N-acetyltransferase: argJ (CPELA_06040); N-acetylglutamate synthase: CPELA_01520.
2. N-Acetyl-L-glutamate => N-Acetyl-L-glutamate 5-phosphate. ATP + N-Acetyl-L-glutamate <=> ADP + N-Acetyl-L-glutamate 5-phosphate (R02649, EC 2.7.2.8). Catalysed by acetylglutamate kinase: argB (CPELA_06035).
3. N-Acetyl-L-glutamate 5-phosphate => N-Acetyl-L-glutamate 5-semialdehyde. N-Acetyl-L-glutamate 5-semialdehyde + Orthophosphate + NADP+ <=> N-Acetyl-L-glutamate 5-phosphate + NADPH + H+ (R03443, EC 1.2.1.38). Catalysed by N-acetyl-gamma-glutamyl-phosphate reductase: argC (CPELA_06045).
4. N-Acetyl-L-glutamate 5-semialdehyde => N-Acetylornithine. N-Acetylornithine + 2-Oxoglutarate <=> N-Acetyl-L-glutamate 5-semialdehyde + L-Glutamate (R02283, EC 2.6.1.11). Catalysed by acetylornithine/N-succinyldiaminopimelate aminotransferase: argD (CPELA_06030).
5. N-Acetylornithine => L-Ornithine. N-Acetylornithine + L-Glutamate <=> L-Ornithine + N-Acetyl-L-glutamate (R02282, EC 2.3.1.35). Catalysed by glutamate N-acetyltransferase / amino-acid N-acetyltransferase: argJ.

[Leucine biosynthesis, 2-oxoisovalerate => 2-oxoisocaproate (module M00432, complete in this genome)]
1. 3-Methyl-2-oxobutanoic acid + Acetyl-CoA => alpha-Isopropylmalate. alpha-Isopropylmalate + CoA <=> Acetyl-CoA + 3-Methyl-2-oxobutanoic acid + H2O (R01213, EC 2.3.3.13). Catalysed by 2-isopropylmalate synthase: leuA (CPELA_10420).
2. alpha-Isopropylmalate => (2R,3S)-3-Isopropylmalate. alpha-Isopropylmalate <=> 2-Isopropylmaleate + H2O (R03968, EC 4.2.1.33). Catalysed by 3-isopropylmalate/(R)-2-methylmalate dehydratase large subunit: leuC (CPELA_06250); 3-isopropylmalate/(R)-2-methylmalate dehydratase small subunit: leuD (CPELA_06245). Then: (2R,3S)-3-Isopropylmalate <=> 2-Isopropylmaleate + H2O (R04001, EC 4.2.1.33). Catalysed by 3-isopropylmalate/(R)-2-methylmalate dehydratase large subunit: leuC; 3-isopropylmalate/(R)-2-methylmalate dehydratase small subunit: leuD.
3. (2R,3S)-3-Isopropylmalate => 4-Methyl-2-oxopentanoate. (2R,3S)-3-Isopropylmalate + NAD+ <=> (2S)-2-Isopropyl-3-oxosuccinate + NADH + H+ (R04426, EC 1.1.1.85). Catalysed by 3-isopropylmalate dehydrogenase: leuB (CPELA_06310). Then: 4-Methyl-2-oxopentanoate + CO2 <=> (2S)-2-Isopropyl-3-oxosuccinate (R01652). Non-enzymatic.

[Isoleucine biosynthesis, pyruvate => 2-oxobutanoate (module M00535, partly present)]
1. Pyruvate => (R)-2-Methylmalate. Reaction R07399. No gene is listed for this step.
2. (R)-2-Methylmalate => 2-Methylmaleate. (R)-2-Methylmalate <=> 2-Methylmaleate + H2O (R03896, EC 4.2.1.35). Catalysed by 3-isopropylmalate/(R)-2-methylmalate dehydratase large subunit: leuC; 3-isopropylmalate/(R)-2-methylmalate dehydratase small subunit: leuD.
3. 2-Methylmaleate => D-erythro-3-Methylmalate. 2-Methylmaleate + H2O <=> D-erythro-3-Methylmalate (R03898, EC 4.2.1.35). Catalysed by 3-isopropylmalate/(R)-2-methylmalate dehydratase large subunit: leuC; 3-isopropylmalate/(R)-2-methylmalate dehydratase small subunit: leuD.
4. D-erythro-3-Methylmalate => 2-Oxobutanoate. 2-Oxobutanoate + CO2 + NADH + H+ <=> D-erythro-3-Methylmalate + NAD+ (R00994, EC 1.1.1.85). Catalysed by 3-isopropylmalate dehydrogenase: leuB.

[Further reactions]
  L-Aspartate => 4-Phospho-L-aspartate. ATP + L-Aspartate <=> ADP + 4-Phospho-L-aspartate (R00480, EC 2.7.2.4). Catalysed by aspartate kinase: lysC (CPELA_10405).
  4-Phospho-L-aspartate => L-Aspartate 4-semialdehyde. L-Aspartate 4-semialdehyde + Orthophosphate + NADP+ <=> 4-Phospho-L-aspartate + NADPH + H+ (R02291, EC 1.2.1.11). Catalysed by aspartate-semialdehyde dehydrogenase: asd (CPELA_10400).
  2-Oxoglutarate <=> L-Glutamate. L-Alanine + 2-Oxoglutarate <=> Pyruvate + L-Glutamate (R00258, EC 2.6.1.2). Catalysed by alanine-synthesizing transaminase: alaA (CPELA_01170).
  2-Oxoglutarate => Succinyl-CoA. 2-Oxoglutarate + CoA + NAD+ <=> Succinyl-CoA + CO2 + NADH + H+ (R08549, EC 1.2.1.105). Catalysed by dihydrolipoyl dehydrogenase: lpd (CPELA_10060); multifunctional 2-oxoglutarate metabolism enzyme: odhA (CPELA_06890).
  2-Oxoadipate => Glutaryl-CoA. 2-Oxoadipate + CoA + NAD+ <=> Glutaryl-CoA + CO2 + NADH + H+ (R01933, EC 1.2.1.-). Catalysed by dihydrolipoyl dehydrogenase: lpd.
  Pyruvate => Acetyl-CoA. Pyruvate + CoA + NAD+ <=> Acetyl-CoA + CO2 + NADH + H+ (R00209, EC 1.2.1.104). Catalysed by pyruvate dehydrogenase E1 component: aceE (CPELA_03265); dihydrolipoyl dehydrogenase: lpd; pyruvate dehydrogenase E2 component (dihydrolipoyllysine-residue acetyltransferase): aceF (CPELA_03595).
  (S)-2-Acetolactate => (R)-Acetoin. (S)-2-Acetolactate <=> (R)-Acetoin + CO2 (R02948, EC 4.1.1.5). Catalysed by acetolactate decarboxylase: alsD (CPELA_06950).
  3-Methyl-2-oxobutanoic acid => 2-Methylpropanoyl-CoA. 3-Methyl-2-oxobutanoic acid + CoA + NAD+ <=> 2-Methylpropanoyl-CoA + CO2 + NADH + H+ (R01210, EC 1.2.1.25). Catalysed by dihydrolipoyl dehydrogenase: lpd.
  2-Oxobutanoate <=> (S)-2-Aminobutanoate. (S)-2-Aminobutanoate + 2-Oxoglutarate <=> 2-Oxobutanoate + L-Glutamate (R10991, EC 2.6.1.42). Catalysed by branched-chain amino acid aminotransferase: ilvE.
  (S)-3-Methyl-2-oxopentanoic acid => (S)-2-Methylbutanoyl-CoA. (S)-3-Methyl-2-oxopentanoic acid + CoA + NAD+ <=> (S)-2-Methylbutanoyl-CoA + CO2 + NADH + H+ (R03171, EC 1.2.1.25). Catalysed by dihydrolipoyl dehydrogenase: lpd.
  alpha-Isopropylmalate => (2R,3S)-3-Isopropylmalate. (2R,3S)-3-Isopropylmalate <=> alpha-Isopropylmalate (R10170, EC 4.2.1.33). Catalysed by 3-isopropylmalate/(R)-2-methylmalate dehydratase large subunit: leuC; 3-isopropylmalate/(R)-2-methylmalate dehydratase small subunit: leuD.
  (2R,3S)-3-Isopropylmalate => 4-Methyl-2-oxopentanoate. (2R,3S)-3-Isopropylmalate + NAD+ <=> 4-Methyl-2-oxopentanoate + CO2 + NADH + H+ (R10052, EC 1.1.1.85). Catalysed by 3-isopropylmalate dehydrogenase: leuB.
  4-Methyl-2-oxopentanoate <=> L-Leucine. L-Leucine + 2-Oxoglutarate <=> 4-Methyl-2-oxopentanoate + L-Glutamate (R01090, EC 2.6.1.42). Catalysed by branched-chain amino acid aminotransferase: ilvE.
  4-Methyl-2-oxopentanoate => 3-Methylbutanoyl-CoA. 4-Methyl-2-oxopentanoate + CoA + NAD+ <=> 3-Methylbutanoyl-CoA + CO2 + NADH + H+ (R01651, EC 1.2.1.25). Catalysed by dihydrolipoyl dehydrogenase: lpd.
  2-(2'-Methylthio)ethylmalic acid <=> 3-(2'-Methylthio)ethylmalic acid (R08620, EC 4.2.1.170). Catalysed by 3-isopropylmalate/(R)-2-methylmalate dehydratase large subunit: leuC.
  Links 2-Oxo-5-methylthiopentanoic acid and Homomethionine. 2-Oxo-5-methylthiopentanoic acid + L-Amino acid <=> Homomethionine + 2-Oxo acid (R08622, EC 2.6.1.-). Catalysed by branched-chain amino acid aminotransferase: ilvE.
  2-(3'-Methylthio)propylmalic acid <=> 3-(3'-Methylthio)propylmalic acid (R08624, EC 4.2.1.170). Catalysed by 3-isopropylmalate/(R)-2-methylmalate dehydratase large subunit: leuC.
  Links 2-Oxo-6-methylthiohexanoic acid and Dihomomethionine. 2-Oxo-6-methylthiohexanoic acid + L-Amino acid <=> Dihomomethionine + 2-Oxo acid (R08626, EC 2.6.1.-). Catalysed by branched-chain amino acid aminotransferase: ilvE.
  2-(4'-Methylthio)butylmalic acid <=> 3-(4'-Methylthio)butylmalic acid (R08628, EC 4.2.1.170). Catalysed by 3-isopropylmalate/(R)-2-methylmalate dehydratase large subunit: leuC.
  2-(5'-Methylthio)pentylmalic acid <=> 3-(5'-Methylthio)pentylmalic acid (R08634, EC 4.2.1.170). Catalysed by 3-isopropylmalate/(R)-2-methylmalate dehydratase large subunit: leuC.
  2-(6'-Methylthio)hexylmalic acid <=> 3-(6'-Methylthio)hexylmalic acid (R08641, EC 4.2.1.170). Catalysed by 3-isopropylmalate/(R)-2-methylmalate dehydratase large subunit: leuC.
  2-(7'-Methylthio)heptylmalic acid <=> 3-(7'-Methylthio)heptylmalic acid (R08645, EC 4.2.1.170). Catalysed by 3-isopropylmalate/(R)-2-methylmalate dehydratase large subunit: leuC.

[Modules complete in this genome]
  Valine/isoleucine biosynthesis, pyruvate => valine / 2-oxobutanoate => isoleucine (M00019)
  Ornithine biosynthesis, glutamate => ornithine (M00028)
  Citrate cycle, first carbon oxidation, oxaloacetate => 2-oxoglutarate (M00010)
  Citrate cycle, second carbon oxidation, 2-oxoglutarate => oxaloacetate (M00011)
  Leucine biosynthesis, 2-oxoisovalerate => 2-oxoisocaproate (M00432)
  Pyruvate oxidation, pyruvate => acetyl-CoA (M00307)

[Related pathways]
  Citrate cycle (TCA cycle); Arginine biosynthesis; Alanine, aspartate and glutamate metabolism; Glycine, serine and threonine metabolism; Cysteine and methionine metabolism; Valine, leucine and isoleucine biosynthesis; Lysine biosynthesis; Lysine degradation; Pyruvate metabolism; Propanoate metabolism; Methane metabolism
